454154.0 (lanl/friendlyNets): superpathway of chorismate metabolism
Organism: Paraprevotella clara
4 reactions and 3 genes.
The model file names no subsystems; reactions are grouped by the subsystem or pathway that their identifiers have in BiGG, VMH, KEGG or MetaCyc, so a group may be only a fragment of its pathway.

1. 1,4-dihydroxy-2-naphthoate octaprenyltransferase (rxn08333_c0), EC 2.5.1.74
   1-4-Dihydroxy-2-naphthoate + Farnesylfarnesylgeraniol → 2-Demethylmenaquinol 8 + CO2 + PPi  (cytosol)
   Genes: WP_118146236.1

2. S-adenosylmethione:2-demthylmenaquinole methyltransferase (menaquinone 8) (rxn08130_c0), EC 2.1.1.163
   S-Adenosyl-L-methionine + 2-Demethylmenaquinol 8 ⇌ S-Adenosyl-homocysteine + H+ + Menaquinol 8  (cytosol)
   Genes: WP_118147188.1

3. GTP 7,8-8,9-dihydrolase (rxn00299_c0), EC 3.5.4.16
   H2O + GTP → Formate + H+ + 7,8-Dihydroneopterin 3'-triphosphate  (cytosol)
   Genes: WP_008617702.1

4. 5-demethylubiquinone-8 methyltransferase (rxn40674_c0), EC 2.1.1.64
   S-Adenosyl-L-methionine + 2-Octaprenyl-3-methyl-5-hydroxy-6-methoxy-1,4-benzoquinone → S-Adenosyl-homocysteine + H+ + Ubiquinol-8  (cytosol)

Genes: WP_118146236.1, WP_008617702.1, WP_118147188.1